Pseudomonas_aeruginosa_W25637_SEED_model (liaochen1988/Source_code_for_Pseudomonas_Metabolomics_Paper), a genome-scale metabolic model of Pseudomonas aeruginosa: subsystems with one or two reactions
The model file names no subsystems; reactions are grouped by the subsystem or pathway that their identifiers have in BiGG, VMH, KEGG or MetaCyc, so a group may be only a fragment of its pathway.

Biosynthesis of siderophore group nonribosomal peptides
1. Isochorismate pyruvate-hydrolase, EC 3.3.2.1
   H2O + Isochorismate => Pyruvate + 2,3-Dihydroxy-2,3-dihydrobenzoate  (cytosol_0)
   Genes: fig|287.6634.peg.4286 or fig|287.6634.peg.2111 or fig|287.6634.peg.1254

Caprolactam degradation
1. cyclohexane 1 2 dione acylhydrolase decyclizing, EC 3.7.1.11
   H+ + 6-Oxohexanoate <=> H2O + Cyclohexan-1,2-dione  (cytosol_0)
   Genes: fig|287.6634.peg.4642
2. Cyclohexylamine:oxygen oxidoreductase (deaminating), EC 1.4.3.12
   H2O + O2 + Cyclohexanamine <=> NH3 + H2O2 + Cyclohexanone  (cytosol_0)
   Genes: fig|287.6634.peg.3309

superpathway of purines degradation in plants
1. Guanosine aminohydrolase, EC 3.5.4.15
   H2O + H+ + Guanosine <=> NH3 + Xanthosine  (cytosol_0)
   Genes: fig|287.6634.peg.6385

glycerol-3-phosphate to cytochrome bo oxidase electron transfer
1. sn glycerol 3 phosphate ubiquinone 8 oxidoreductase, EC 1.1.5.3, 1.1.99.5
   Glycerol-3-phosphate + Ubiquinone-8 => Glycerone-phosphate + Ubiquinol-8  (cytosol_0)
   Genes: fig|287.6634.peg.2154 or fig|287.6634.peg.1532
2. anaerobic glycerol 3 phosphate dehydrogenase, EC 1.1.5.3, 1.1.99.5
   Glycerol-3-phosphate + 2-Demethylmenaquinone 8 => Glycerone-phosphate + 2-Demethylmenaquinol 8  (cytosol_0)
   Genes: fig|287.6634.peg.1532 or fig|287.6634.peg.2154

(aminomethyl)phosphonate degradation
1. diphosphate phosphohydrolase, EC 3.6.1.1
   H2O + PPi => 2 Phosphate + H+  (cytosol_0)
   Genes: fig|287.6634.peg.1036

L-idonate degradation
1. D-Gluconate:NAD+ 5-oxidoreductase, EC 1.1.1.69
   NAD + GLCN <=> NADH + H+ + 5-Dehydrogluconate  (cytosol_0)
   Genes: fig|287.6634.peg.4882
2. D-Gluconate:NADP+ 5-oxidoreductase, EC 1.1.1.69
   NADP + GLCN <=> NADPH + H+ + 5-Dehydrogluconate  (cytosol_0)
   Genes: fig|287.6634.peg.4882

Sphingolipid metabolism
1. ceramide:phosphatidylcholine cholinephosphotransferase, EC 2.7.8.27
   Ceramide + Lecithin <=> Sphingomyelin + 1,2-Diacyl-sn-glycerol  (cytosol_0)
   Genes: fig|287.6634.peg.1565

kievitone detoxification
1. Kievitone-hydrate hydro-lyase, EC 4.2.1.95
   Kievitone hydrate <=> H2O + Kievitone  (cytosol_0)
   Genes: fig|287.6634.peg.4165 or fig|287.6634.peg.4403

Fluorobenzoate degradation
1. 3-fluorocatechol:oxygen 1,2-oxidoreductase, EC 1.13.11.1
   O2 + 3-Fluorocatechol <=> 2 H+ + 2-Fluoro-cis,cis-muconate  (cytosol_0)
   Genes: fig|287.6634.peg.5236
2. 4-fluorocatechol:oxygen 1,2-oxidoreductase, EC 1.13.11.1
   O2 + 4-Fluorocatechol <=> 2 H+ + 3-Fluoro-cis,cis-muconate  (cytosol_0)
   Genes: fig|287.6634.peg.5236

anaerobic aromatic compound degradation (Thauera aromatica)
1. rxn03872, EC 3.1.2.-, 3.7.1.21
   H2O + 6-Oxo-2-hydroxycyclohexane-1-carboxyl-CoA <=> H+ + 3-Hydroxypimelyl-CoA  (cytosol_0)
   Genes: fig|287.6634.peg.1484

pyruvate fermentation to opines
1. N D 1 carboxyethyl beta alanine NAD oxidoreductase beta alanine forming, EC 1.5.1.26
   H2O + NAD + beta-Alanopine <=> NADH + Pyruvate + H+ + beta-Alanine  (cytosol_0)
   Genes: fig|287.6634.peg.384

Carbon fixation pathways in prokaryotes
1. 3S citryl CoA oxaloacetate lyase acetyl CoA forming, EC 4.1.3.34
   (3S)-Citryl-CoA <=> Acetyl-CoA + Oxaloacetate + H+  (cytosol_0)
   Genes: fig|287.6634.peg.2264
2. Succinate:(acceptor) oxidoreductase, EC 1.3.99.1
   Fumarate + FADH2 => FAD + Succinate + H+  (cytosol_0)
   Genes: fig|287.6634.peg.4188 or fig|287.6634.peg.4189 or (unknown gene and fig|287.6634.peg.4191 and fig|287.6634.peg.4190)

Flavonoid biosynthesis
1. malonyl-CoA:4-coumaroyl-CoA malonyltransferase (cyclizing, reducing), EC 1.3.1.-, 2.3.1.170, 2.3.1.74
   NADPH + 4 H+ + 3 Malonyl-CoA + 4-Coumaroyl-CoA <=> H2O + NADP + 4 CoA + 3 CO2 + Isoliquiritigenin  (cytosol_0)
   Genes: fig|287.6634.peg.251 or fig|287.6634.peg.1526

Cyanoamino acid metabolism
1. (5-Glutamyl)-peptide:amino-acid 5-glutamyltransferase, EC 2.3.2.2
   L-Glutamate + L-3-Cyanoalanine <=> H2O + gamma-Glutamyl-beta-cyanoalanine  (cytosol_0)
   Genes: fig|287.6634.peg.395 or fig|287.6634.peg.4082 or fig|287.6634.peg.188
2. (Z)-phenylacetaldehyde-oxime hydro-lyase, EC 4.99.1.7
   (Z)-Phenylacetaldehyde oxime <=> H2O + Benzyl cyanide  (cytosol_0)
   Genes: fig|287.6634.peg.6731 or fig|287.6634.peg.6191

Monoterpenoid biosynthesis
1. limonene NADPH oxygen oxidoreductase 6 hydroxylating, EC 1.14.13.80, 1.14.14.53
   NADPH + O2 + H+ + (+)-Limonene <=> H2O + NADP + (+)-trans-Carveol  (cytosol_0)
   Genes: fig|287.6634.peg.2326

fructan biosynthesis
1. sucrose sucrose 1 beta D fructosyltransferase, EC 2.4.1.99
   2 Sucrose <=> D-Glucose + 1F-beta-D-Fructosylsucrose  (cytosol_0)
   Genes: fig|287.6634.peg.3015 or fig|287.6634.peg.6180

Steroid hormone biosynthesis
1. 3beta-Hydroxyandrost-5-en-17-one 3-sulfate sulfohydrolase, EC 3.1.6.2
   H2O + Dehydroepiandrosterone sulfate <=> Sulfate + H+ + DHA  (cytosol_0)
   Genes: fig|287.6634.peg.31

glycerol degradation I
1. glycerol transport in/out via diffusion reversible
   Glycerol [cytosol_0] <=> Glycerol [extracellular_0]
   Genes: fig|287.6634.peg.1536

citrate lyase activation
1. ATP 3 dephospho CoA 5 triphosphoribosyltransferase, EC 2.4.2.52, 2.7.8.25
   ATP + Dephospho-CoA <=> Adenine + 2'-(5''-triphosphoribosyl)-3'-dephospho-CoA  (cytosol_0)
   Genes: fig|287.6634.peg.5895

catechol degradation to beta-ketoadipate
1. 2,5-Dihydro-5-oxofuran-2-acetate lyase (decyclizing), EC 5.5.1.1
   Muconolactone <=> H+ + cis,cis-Muconate  (cytosol_0)
   Genes: fig|287.6634.peg.5238
2. 5 oxo 2 5 dihydrofuran 2 acetate delta3 delat2 isomerase, EC 5.3.3.4
   Muconolactone <=> 3-oxoadipate-enol-lactone  (cytosol_0)
   Genes: fig|287.6634.peg.5237

superpathway of phospholipid biosynthesis I (bacteria)
1. acyl CoA sn glycerol 3 phosphate 1 O acyltransferase, EC 2.3.1.15
   Glycerol-3-phosphate + strcoa => CoA + 1-octadecanoyl-sn-glycerol 3-phosphate  (cytosol_0)
   Genes: fig|287.6634.peg.1439

Clavulanic acid biosynthesis
1. rxn03762, EC 2.5.1.66
   L-Arginine + Glyceraldehyde3-phosphate <=> Phosphate + H+ + L-N2-(2-Carboxyethyl)arginine  (cytosol_0)
   Genes: fig|287.6634.peg.2940

acetyl-CoA fermentation to butanoate II
1. (S)-3-Hydroxybutanoyl-CoA:NADP+ oxidoreductase, EC 1.1.1.157, 1.1.1.36
   NADP + 3-Hydroxybutanoyl-CoA <=> NADPH + 2 H+ + Acetoacetyl-CoA  (cytosol_0)
   Genes: fig|287.6634.peg.4235

Bisphenol degradation
1. 2,4'-dihydroxyacetophenone oxidoreductase (C-C-bond-cleaving), EC 1.13.11.41
   O2 + Resacetophenone <=> Formate + 2 H+ + 4-Hydroxybenzoate  (cytosol_0)
   Genes: fig|287.6634.peg.905

Arachidonic acid metabolism
1. Glutathione: 15-HPETE oxidoreductase, EC 1.11.1.9
   2 GSH + 15(S)-HPETE <=> H2O + Oxidized glutathione + 15(S)-HETE  (cytosol_0)
   Genes: fig|287.6634.peg.3417 or fig|287.6634.peg.3896 or fig|287.6634.peg.2410
2. Glutathione: 5-HPETE oxidoreductase, EC 1.11.1.9
   2 GSH + 5(S)-HPETE <=> H2O + Oxidized glutathione + 5-HETE  (cytosol_0)
   Genes: fig|287.6634.peg.3896 or fig|287.6634.peg.3417 or fig|287.6634.peg.2410

Ether lipid metabolism
1. rxn07261, EC 2.7.8.1
   CMP + 2 H+ + Plasmenylethanolamine <=> CDPethanolamine + 1-Alkenyl-2-acylglycerol  (cytosol_0)
   Genes: fig|287.6634.peg.2976
2. CDPethanolamine 1 alkyl 2 acylglycerol ethanolaminephosphotransferase, EC 2.7.8.1
   CDPethanolamine + 1-Alkyl-2-acylglycerol <=> CMP + 2 H+ + 1-Alkyl-2-acylglycerophosphoethanolamine  (cytosol_0)
   Genes: fig|287.6634.peg.2976

Lipoic acid metabolism
1. ATP:lipoate adenylyltransferase, EC 2.7.7.63
   ATP + Lipoate <=> PPi + Lipoyl-AMP  (cytosol_0)
   Genes: fig|287.6634.peg.3110

Indole alkaloid biosynthesis
1. S Adenosyl L methionine 16 methoxy 2 3 dihydro 3 hydroxytabersonine N methyltransferase, EC 2.1.1.99
   S-Adenosyl-L-methionine + 16-Methoxy-2,3-dihydro-3-hydroxytabersonine <=> S-Adenosyl-homocysteine + H+ + Deacetoxyvindoline  (cytosol_0)
   Genes: fig|287.6634.peg.4205 or fig|287.6634.peg.5983

D-Arginine and D-ornithine metabolism
1. ornithine racemase, EC 5.1.1.10, 5.1.1.12, 5.1.1.9
   Ornithine <=> D-Ornithine  (cytosol_0)
   Genes: fig|287.6634.peg.6581 or fig|287.6634.peg.2165 or fig|287.6634.peg.4349
2. arginine racemase, EC 5.1.1.9
   L-Arginine <=> D-Arginine  (cytosol_0)
   Genes: fig|287.6634.peg.2165 or fig|287.6634.peg.4349 or fig|287.6634.peg.6581

superoxide radicals degradation
1. Superoxide:superoxide oxidoreductase, EC 1.15.1.1
   2 H+ + 2 O2- => O2 + H2O2  (cytosol_0)
   Genes: fig|287.6634.peg.3025 or fig|287.6634.peg.2921

superpathway of chorismate metabolism
1. GTP 7,8-8,9-dihydrolase, EC 3.5.4.16
   H2O + GTP => Formate + H+ + 7,8-Dihydroneopterin 3'-triphosphate  (cytosol_0)
   Genes: (fig|287.6634.peg.4283 or fig|287.6634.peg.1663) or fig|287.6634.peg.6978
2. 1,4-dihydroxy-2-naphthoate octaprenyltransferase, EC 2.5.1.74
   1-4-Dihydroxy-2-naphthoate + Farnesylfarnesylgeraniol => 2-Demethylmenaquinol 8 + CO2 + PPi  (cytosol_0)
   Genes: unknown gene

choline-O-sulfate degradation
1. Choline sulfate sulfohydrolase, EC 3.1.6.6
   H2O + Choline sulfate => Sulfate + H+ + Choline  (cytosol_0)
   Genes: fig|287.6634.peg.31

TCA cycle VII (acetate-producers)
1. FAD dependent malate dehydrogenase, EC 1.1.5.4, 1.1.99.16
   L-Malate + Ubiquinone-8 => Oxaloacetate + Ubiquinol-8  (cytosol_0)
   Genes: fig|287.6634.peg.1648 or fig|287.6634.peg.5889

Flavone and flavonol biosynthesis
1. S Adenosyl L methionine 5 7 4 trihydroxyflavone 4 O methyltransferase, EC 2.1.1.75
   S-Adenosyl-L-methionine + Apigenin <=> S-Adenosyl-homocysteine + H+ + Acacetin  (cytosol_0)
   Genes: fig|287.6634.peg.6985 or fig|287.6634.peg.5495

rubber biosynthesis
1. Farnesyl diphosphate Isopentenyl diphosphate farnesyl cistransferase, EC 2.5.1.-
   Isopentenyldiphosphate + Farnesyldiphosphate => PPi + H+ + trans,trans,cis-Geranylgeranyl diphosphate  (cytosol_0)
   Genes: fig|287.6634.peg.1460

Lipid A-core biosynthesis (E. coli K-12)
1. heptosyltransferase I (LPS core synthesis), EC 2.4.-.-
   kdo2-lipid a + 3 H+ + ADP-L-glycero-D-manno-heptose => heptosyl-kdo2-lipidA + ADP  (cytosol_0)
   Genes: unknown gene
2. heptosyltransferase II (LPS core synthesis), EC 2.-.-.-
   ADP-L-glycero-D-manno-heptose + heptosyl-kdo2-lipidA <=> ADP + heptosyl-heptosyl-kdo2-lipidA  (cytosol_0)
   Genes: fig|287.6634.peg.6277

sophoraflavanone G biosynthesis
1. dimethylallyl-diphosphate:leachianone-G 2''-dimethylallyltransferase, EC 2.5.1.71
   DMAPP + Leachianone G <=> PPi + H+ + Sophoraflavanone G  (cytosol_0)
   Genes: fig|287.6634.peg.6207

formaldehyde oxidation II (glutathione-dependent)
1. S-(hydroxymethyl)glutathione:NADP+ oxidoreductase, EC 1.1.1.284
   NADP + S-(Hydroxymethyl)glutathione <=> NADPH + H+ + S-Formylglutathione  (cytosol_0)
   Genes: fig|287.6634.peg.1483

superpathway of phospholipid biosynthesis II (plants)
1. CTP:N-methylethanolamine-phosphate cytidylyltransferase, EC 2.7.7.57
   CTP + N-Methylethanolamine phosphate <=> PPi + CDP-N-methylethanolamine  (cytosol_0)
   Genes: fig|287.6634.peg.1479

ATP biosynthesis
1. F1 ATPase, EC 3.6.3.14, 7.1.2.2
   ADP [cytosol_0] + Phosphate [cytosol_0] + 4 H+ [extracellular_0] <=> H2O [cytosol_0] + ATP [cytosol_0] + 3 H+ [cytosol_0]
   Genes: fig|287.6634.peg.6994 and fig|287.6634.peg.6995 and unknown gene and fig|287.6634.peg.7000 and fig|287.6634.peg.6996 and fig|287.6634.peg.6992 and unknown gene and fig|287.6634.peg.6993 and unknown gene

Stilbenoid, diarylheptanoid and gingerol biosynthesis
1. Malonyl-CoA:cinnamoyl-CoA malonyltransferase (cyclizing), EC 2.3.1.146
   3 H+ + 3 Malonyl-CoA + Cinnamoyl-CoA <=> 4 CoA + 4 CO2 + Pinosylvin  (cytosol_0)
   Genes: fig|287.6634.peg.5885

Isoflavonoid biosynthesis
1. 2'-hydroxy-2,3-dihydrodaidzein:NADP+ 2-oxidoreductase, EC 1.3.1.51
   NADP + 2'-Hydroxydihydrodaidzein <=> NADPH + H+ + 2'-Hydroxydaidzein  (cytosol_0)
   Genes: fig|287.6634.peg.2323

adenosylcobalamin biosynthesis II (aerobic)
1. S-adenosyl-L-methionine:uroporphyrinogen-III C-methyltransferase, EC 2.1.1.107
   S-Adenosyl-L-methionine + UroporphyrinogenIII <=> S-Adenosyl-homocysteine + H+ + Precorrin 1  (cytosol_0)
   Genes: fig|287.6634.peg.4393 or fig|287.6634.peg.553 or fig|287.6634.peg.2705
2. S-adenosyl-L-methionine:precorrin-1 C-methyltransferase, EC 2.1.1.107
   S-Adenosyl-L-methionine + Precorrin 1 <=> S-Adenosyl-homocysteine + Precorrin 2  (cytosol_0)
   Genes: fig|287.6634.peg.2705 or fig|287.6634.peg.553 or fig|287.6634.peg.4393

D-Alanine metabolism
1. alanine racemase, EC 5.1.1.1
   L-Alanine <=> D-Alanine  (cytosol_0)
   Genes: fig|287.6634.peg.6191 or fig|287.6634.peg.6731
2. D-AlanineD-Alanine ligase (ADP-forming), EC 6.3.2.4
   ATP + 2 D-Alanine => Phosphate + ADP + Ala-Ala + H+  (cytosol_0)
   Genes: unknown gene

L-carnitine degradation II
1. Carnitine:NAD+ 3-oxidoreductase, EC 1.1.1.108
   NAD + Carnitine <=> NADH + H+ + 3-Dehydrocarnitine  (cytosol_0)
   Genes: fig|287.6634.peg.6818

Toluene degradation
1. 4-Methylcatechol:oxygen 1,2-oxidoreductase(decyclizing), EC 1.13.11.1
   O2 + 4-Methylcatechol <=> 2 H+ + 3-Methyl-cis,cis-muconate  (cytosol_0)
   Genes: fig|287.6634.peg.5236
2. (3S)-3-Hydroxyacyl-CoA:NAD+ oxidoreductase, EC 1.1.1.35
   NAD + (Hydroxymethylphenyl)succinyl-CoA <=> NADH + H+ + Benzoylsuccinyl-CoA  (cytosol_0)
   Genes: fig|287.6634.peg.6581 or fig|287.6634.peg.2165 or fig|287.6634.peg.4349 or fig|287.6634.peg.4235 or fig|287.6634.peg.5287

superpathway of methylglyoxal degradation
1. D-lactate dehydrogenase, EC 1.1.-.-, 1.1.2.4, 1.1.5.-
   D-Lactate + Ubiquinone-8 => Pyruvate + Ubiquinol-8  (cytosol_0)
   Genes: fig|287.6634.peg.5488 or fig|287.6634.peg.3511

aerobic respiration I (cytochrome c)
1. dihydronicotinamide adenine dinucleotide coenzyme Q reductase, EC 1.6.5.2, 1.6.5.3, 1.6.5.9
   NADH + H+ + Ubiquinone-8 => NAD + Ubiquinol-8  (cytosol_0)
   Genes: fig|287.6634.peg.2622 or fig|287.6634.peg.2846
2. fumarate reductase complex ie FRD involved in anaerobic respiration repressed in aerobic respiration, EC 1.3.5.1, 1.3.99.1
   Succinate + Ubiquinone-8 <=> Fumarate + Ubiquinol-8  (cytosol_0)
   Genes: fig|287.6634.peg.4190 or (fig|287.6634.peg.4189 and unknown genes and fig|287.6634.peg.4188) or (fig|287.6634.peg.4190 and fig|287.6634.peg.4191)

acetoin degradation
1. acetyl CoA acetoin O acetyltransferase, EC 2.3.1.190
   NAD + CoA + ACTN <=> NADH + Acetyl-CoA + H+ + Acetaldehyde  (cytosol_0)
   Genes: fig|287.6634.peg.845 and fig|287.6634.peg.846 and fig|287.6634.peg.844 and unknown gene

L-carnitine degradation I
1. Carnityl-CoA dehydratse, EC 4.2.1.-, 4.2.1.149
   Carnitinyl-CoA <=> H2O + crotonobetainyl-CoA  (cytosol_0)
   Genes: fig|287.6634.peg.6243

Selenocompound metabolism
1. ATP:selenide, water phosphotransferase, EC 2.7.9.3
   H2O + ATP + Selenide <=> Phosphate + AMP + 2 H+ + Selenophosphate  (cytosol_0)
   Genes: fig|287.6634.peg.4249

Metabolism of xenobiotics by cytochrome P450
1. Trichloroethanol:NAD+ oxidoreductase, EC 1.1.1.1
   NADH + H+ + Chloral hydrate <=> H2O + NAD + Trichloroethanol  (cytosol_0)
   Genes: fig|287.6634.peg.6860 or fig|287.6634.peg.4625 or fig|287.6634.peg.6579 or fig|287.6634.peg.3749 or fig|287.6634.peg.4986

Glycosphingolipid biosynthesis - ganglio series
1. CMP N acetylneuraminate alpha N acetylneuraminyl 2 3 beta D galactoside alpha 2 8 N acetylneuraminyltransferase, EC 2.4.99.8
   CMP-N-acetylneuraminate + GM3 <=> CMP + H+ + GD3  (cytosol_0)
   Genes: fig|287.6634.peg.962

pyruvate fermentation to hexanol (engineered)
1. trans 2 hexenoyl CoA reductase NAD, EC 1.3.1.44
   NADH + H+ + (2E)-Hexenoyl-CoA => NAD + Hexanoyl-CoA  (cytosol_0)
   Genes: fig|287.6634.peg.5042 or fig|287.6634.peg.5285

long-chain fatty acid activation
1. acyl coenzyme A ligase, EC 6.2.1.3
   ATP + CoA + ocdca => PPi + AMP + H+ + strcoa  (cytosol_0)
   Genes: fig|287.6634.peg.1810 or fig|287.6634.peg.1240 or fig|287.6634.peg.4224 or fig|287.6634.peg.1811
2. acyl coenzyme A ligase, EC 6.2.1.3
   ATP + CoA + Myristic acid => PPi + AMP + H+ + Myristoyl-CoA  (cytosol_0)
   Genes: fig|287.6634.peg.1810 or fig|287.6634.peg.4224 or fig|287.6634.peg.1811 or fig|287.6634.peg.1240

L-lysine biosynthesis V
1. rxn04658, EC 1.2.1.-
   NADPH + H+ + N2-Acetyl-L-aminoadipyl-delta-phosphate => NADP + Phosphate + N2-Acetyl-L-aminoadipate semialdehyde  (cytosol_0)
   Genes: fig|287.6634.peg.2058

L-valine degradation I
1. isobutyryl CoA dehydrogenase, EC 1.3.8.-
   FADH2 + Methacrylyl-CoA => FAD + H+ + Isobutyryl-CoA  (cytosol_0)
   Genes: fig|287.6634.peg.3293

Sesquiterpenoid and triterpenoid biosynthesis
1. 2E 6E farnesyl diphosphate lyase 3E 6E alpha farnesene forming, EC 4.2.3.46
   Farnesyldiphosphate <=> PPi + H+ + alpha-Farnesene  (cytosol_0)
   Genes: fig|287.6634.peg.4290

Atrazine degradation
1. biuret amidohydrolase, EC 3.5.1.84
   H2O + Biuret <=> NH3 + Allophanate  (cytosol_0)
   Genes: fig|287.6634.peg.3722 or fig|287.6634.peg.19

superpathway of cytosolic glycolysis (plants), pyruvate dehydrogenase and TCA cycle
1. 2 Oxoglutarate dehydrogenase complex, EC 1.2.1.M9, 1.2.4.2, 1.8.1.4
   NAD + CoA + 2-Oxoglutarate <=> NADH + CO2 + Succinyl-CoA  (cytosol_0)
   Genes: fig|287.6634.peg.4192 or fig|287.6634.peg.4194 or fig|287.6634.peg.4193 or fig|287.6634.peg.6726

Drug metabolism - other enzymes
1. 5 fluorouridine monophosphate diphosphate phospho alpha D ribosyl transferase, EC 2.4.2.10
   PRPP + 5-FU <=> PPi + 5-Fluorouridine monophosphate  (cytosol_0)
   Genes: fig|287.6634.peg.2067
2. 5'-deoxy-5-fluorocytidine aminohydrolase, EC 3.5.4.5
   H2O + H+ + 5'-Deoxy-5-fluorocytidine <=> NH3 + Doxifluridine  (cytosol_0)
   Genes: fig|287.6634.peg.4413

Styrene degradation
1. AMID5, EC 3.5.1.4
   H2O + Acrylamide => NH3 + Acrylate  (cytosol_0)
   Genes: fig|287.6634.peg.1516 or fig|287.6634.peg.1306 or fig|287.6634.peg.1737

Polyketide sugar unit biosynthesis
1. dTDP-4-amino-4,6-dideoxy-D-glucose ammonia-lyase(dTDP-3-oxo-4,6-dideoxy-D-glucose-forming), EC 4.3.1.-
   dTDP-4-amino-4,6-dideoxy-D-glucose <=> NH3 + dTDP-3-oxo-4,6-dideoxy-D-glucose  (cytosol_0)
   Genes: fig|287.6634.peg.1237 or fig|287.6634.peg.6169

L-cysteine degradation III
1. 3-mercaptopyruvate:cyanide sulfurtransferase, EC 2.8.1.2
   HCN + Mercaptopyruvate <=> Pyruvate + H+ + Thiocyanate  (cytosol_0)
   Genes: fig|287.6634.peg.541

pentose phosphate pathway (oxidative branch) I
1. D glucose 6 phosphate NADP 1 oxidoreductase, EC 1.1.1.363, 1.1.1.49
   NADP + D-glucose-6-phosphate <=> NADPH + H+ + 6-phospho-D-glucono-1-5-lactone  (cytosol_0)
   Genes: fig|287.6634.peg.2000 or fig|287.6634.peg.6873

beta-alanine biosynthesis II
1. Propanoate:CoA ligase (AMP-forming), EC 6.2.1.1, 6.2.1.17
   ATP + CoA + Propionate <=> PPi + AMP + H+ + Propionyl-CoA  (cytosol_0)
   Genes: fig|287.6634.peg.1549

2'-deoxymugineic acid phytosiderophore biosynthesis
1. S adenosyl L methionine S adenosyl L methionine 3 amino 3 carboxypropyltransferase, EC 2.5.1.43
   3 S-Adenosyl-L-methionine <=> 4 H+ + 3 5-Methylthioadenosine + Nicotianamine  (cytosol_0)
   Genes: fig|287.6634.peg.4745 or fig|287.6634.peg.2603

superpathway of (Kdo)2-lipid A biosynthesis
1. D arabinose 5 phosphate aldose ketose isomerase, EC 5.3.1.13
   D-Ribulose5-phosphate => D-Arabinose5-phosphate  (cytosol_0)
   Genes: unknown gene

superpathway of branched chain amino acid biosynthesis
1. ketol-acid reductoisomerase (2-Acetolactate), EC 1.1.1.86
   NADPH + H+ + 2-Aceto-2-hydroxybutanoate => NADP + 2,3-Dihydroxy-3-methylvalerate  (cytosol_0)
   Genes: unknown gene